One subsystem of AGORA2 Shigella flexneri 2a strain BS1025, a genome-scale metabolic model of Shigella flexneri 2a strain BS1025, version 2.01: 69 reactions and 43 genes.

reaction | equation | compartment | EC | gene rule | PMID
2,3-Cyclic UMP 3-nucleotidohydrolase | 2,3-cyclic UMP(1-) + Water → 3-UMP(2-) + proton | cytosol | 3.1.4.16 | ABY54_RS04110 | -
2,3-Cyclic CMP 3-nucleotidohydrolase | 2,3-Cyclic CMP + Water → 3-cmp + proton | cytosol | 3.1.4.16 | ABY54_RS04110 | -
2,3-Cyclic AMP 3-nucleotidohydrolase | 2,3-Cyclic AMP + Water → 3-AMP(2-) + proton | cytosol | 3.1.4.16 | ABY54_RS04110 | -
2,3-Cyclic GMP 3-nucleotidohydrolase | 2,3-Cyclic GMP + Water → 3-GMP + proton | cytosol | 3.1.4.16 | ABY54_RS04110 | -
Adenylate Kinase | AMP + ATP ⇌ 2 ADP | cytosol | 2.7.4.3 | ABY54_RS10695 | -
adenylate kinase (Inorganic triphosphate) | AMP + triphosphate(5-) ⇌ ADP + Diphosphate | cytosol | 2.7.4.3 | ABY54_RS10695 | -
Adenylate Cyclase | ATP → 3,5-cyclic AMP(1-) + Diphosphate | cytosol | 4.6.1.1 | (ABY54_RS22535 or ABY54_RS15900) or (ABY54_RS15900 or ABY54_RS22535) | -
ADPribose Diphosphatase | ADPribose + Water → AMP + 2 proton + alpha-D-Ribose 5-phosphate | cytosol | 3.6.1.13 | ABY54_RS11885 | -
AMP nucleosidase | AMP + Water → Adenine + alpha-D-Ribose 5-phosphate | cytosol | 3.2.2.4 | ABY54_RS24000 | -
adenine deaminase | Adenine + Water + proton → Hypoxanthine + Ammonium | cytosol | 3.5.4.2 | ABY54_RS21610 | -
hypoxanthine dehydrogenase | Water + Hypoxanthine + Nicotinamide adenine dinucleotide → proton + Nicotinamide adenine dinucleotide - reduced + Xanthine | cytosol | 1.17.1.4 | ABY54_RS22250 or ABY54_RS22245 | -
Purine-Nucleoside Phosphorylase (Xanthosine) | hydrogenphosphate + xanthosine ⇌ alpha-D-Ribose 1-phosphate + Xanthine | cytosol | 2.4.2.-, 2.4.2.1 | ABY54_RS04730 | -
Purine-Nucleoside Phosphorylase (Adenosine) | Adenosine + hydrogenphosphate ⇌ Adenine + alpha-D-Ribose 1-phosphate | cytosol | 2.4.2.1 | ABY54_RS04730 | -
Ap4A hydrolase | P(1),P(4)-bis(5-adenosyl) tetraphosphate(4-) + Water → 2 ADP + 2 proton | cytosol | 3.6.1.41 | ABY54_RS01075 | -
3, 5-Bisphosphate Nucleotidase | Water + adenosine 3,5-bismonophosphate(4-) → AMP + hydrogenphosphate | cytosol | 3.1.3.7, 3.1.3.97 | ABY54_RS04115 | -
ATPcytidine 5-Phosphotransferase | ATP + Cytidine → ADP + CMP + proton | cytosol | 2.7.1.213, 2.7.1.48 | ABY54_RS19455 | -
cytidine kinase (GTP) | Cytidine + GTP → CMP + GDP + proton | cytosol | 2.7.1.213, 2.7.1.48 | ABY54_RS19455 | -
Cytidylate Kinase (CMP) | ATP + CMP ⇌ ADP + CDP | cytosol | 2.7.4.14, 2.7.4.25 | ABY54_RS16645 | -
Nucleoside-Diphosphate Kinase (ATP:CDP) | ATP + CDP ⇌ ADP + CTP | cytosol | 2.7.4.6 | ABY54_RS19080 | -
dCTP deaminase | CTP + Water + proton → Ammonium + UTP | cytosol | 3.5.4.13 | ABY54_RS19450 | -
CTP Synthase (NH3) | ATP + Ammonium + UTP → ADP + CTP + 2 proton + hydrogenphosphate | cytosol | 6.3.4.2 | ABY54_RS17890 | -
ribonucleoside-triphosphate reductase (CTP) | CTP + Reduced thioredoxin → dCTP + Water + Oxidized thioredoxin | cytosol | 1.17.4.2 | ABY54_RS18620 | -
dCTP deaminase | dCTP + Water + proton → dUTP + Ammonium | cytosol | 3.5.4.13 | ABY54_RS19450 | -
Nucleoside-Diphosphate Kinase (ATP:dUDP) | ATP + dUDP ⇌ ADP + dUTP | cytosol | 2.7.4.6 | ABY54_RS19080 | -
Nucleoside-Diphosphate Kinase (ATP:dCDP) | ATP + dCDP ⇌ ADP + dCTP | cytosol | 2.7.4.6 | ABY54_RS19080 | -
UTPcytidine 5-phosphotransferase | Cytidine + UTP → CMP + proton + UDP | cytosol | 2.7.1.48 | ABY54_RS19455 | -
Nucleoside-Diphosphate Kinase (ATP:UDP) | ATP + UDP ⇌ ADP + UTP | cytosol | 2.7.4.6 | ABY54_RS19080 | -
ribonucleoside-triphosphate reductase (UTP) | Reduced thioredoxin + UTP → dUTP + Water + Oxidized thioredoxin | cytosol | 1.17.4.2 | ABY54_RS18620 | -
Ribonucleoside-Diphosphate Reductase (CDP) | CDP + Reduced thioredoxin → dCDP + Water + Oxidized thioredoxin | cytosol | 1.17.4.1 | ABY54_RS18345 or (ABY54_RS15605 and ABY54_RS15610 and ABY54_RS15600) or ABY54_RS18340 | -
Cytidylate Kinase (dCMP) | ATP + dCMP ⇌ ADP + dCDP | cytosol | 2.7.4.13, 2.7.4.14, 2.7.4.25 | ABY54_RS16645 | -
Deoxyguanylate Kinase (dGMP:ATP) | ATP + dGMP ⇌ ADP + dGDP | cytosol | 2.7.4.12, 2.7.4.13, 2.7.4.8 | ABY54_RS12580 | -
Nucleoside-Diphosphate Kinase (ATP:dGDP) | ATP + dGDP ⇌ ADP + dGTP | cytosol | 2.7.4.6 | ABY54_RS19080 | -
Deoxyuridine Kinase (ATP:Deoxyuridine) | ATP + Deoxyuridine → ADP + dUMP + proton | cytosol | 2.7.1.145, 2.7.1.21 | ABY54_RS17225 | -
Thymidylate Synthase | dUMP + 5,10-Methylenetetrahydrofolate → 7,8-Dihydrofolate + dTMP | cytosol | 2.1.1.45 | ABY54_RS15030 | -
DTMP Kinase | ATP + dTMP → ADP + dTDP | cytosol | 2.7.4.12, 2.7.4.13, 2.7.4.9 | ABY54_RS05350 | -
Nucleoside-Diphosphate Kinase (ATP:dTDP) | ATP + dTDP ⇌ ADP + dTTP | cytosol | 2.7.4.6 | ABY54_RS19080 | -
Deoxyuridine Phosphorylase | Deoxyuridine + hydrogenphosphate ⇌ 2-Deoxy-D-ribose 1-phosphate + uracil | cytosol | 2.4.2.1, 2.4.2.2, 2.4.2.3, 2.4.2.4 | ABY54_RS04730 | -
guanosine-5-triphosphate,3-diphosphate diphosphatase | Guanosine 3-diphosphate 5-triphosphate + Water → proton + hydrogenphosphate + Guanosine 3,5-bis(diphosphate) | cytosol | 3.6.1.40 | ABY54_RS11440 | -
guanosine-3,5-bis(diphosphate) 3-diphosphatase | Water + Guanosine 3,5-bis(diphosphate) → GDP + Diphosphate | cytosol | 3.1.7.2 | ABY54_RS17900 or ABY54_RS12570 | -
Inosine hydrolase | Water + Inosine → Hypoxanthine + D-ribose | cytosol | 3.2.2.8 | ABY54_RS00960 or ABY54_RS01375 | -
Nucleoside-Diphosphate Kinase (ATP:GDP) | ATP + GDP ⇌ ADP + GTP | cytosol | 2.7.4.6 | ABY54_RS19080 | -
5-Nucleotidase (dAMP) | dAMP(2-) + Water → 2-deoxyadenosine + hydrogenphosphate | cytosol | 3.1.3.5, 3.1.3.89 | ABY54_RS10725 or ABY54_RS01595 or ABY54_RS20660 | -
Deoxyadenosine Deaminase | 2-deoxyadenosine + Water + proton → Deoxyinosine + Ammonium | cytosol | 3.5.4.4 | ABY54_RS19810 | -
5-Nucleotidase (AMP) | AMP + Water → Adenosine + hydrogenphosphate | cytosol | 3.1.3.5 | ABY54_RS20660 or ABY54_RS10725 or ABY54_RS01595 | -
5-Nucleotidase (dGMP) | dGMP + Water → Deoxyguanosine + hydrogenphosphate | cytosol | 3.1.3.5, 3.1.3.89 | ABY54_RS20660 or ABY54_RS01595 or ABY54_RS10725 | -
Ribonucleoside-Diphosphate Reductase (ADP) | ADP + Reduced thioredoxin → dADP + Water + Oxidized thioredoxin | cytosol | 1.17.4.1 | ABY54_RS18345 or (ABY54_RS15600 and ABY54_RS15605 and ABY54_RS15610) or ABY54_RS18340 | -
guanylate kinase (GMPdATP) | dATP + GMP ⇌ dADP + GDP | cytosol | 2.7.4.8 | ABY54_RS12580 | -
Nucleoside-Diphosphate Kinase (ATP:dADP) | ATP + dADP ⇌ ADP + dATP | cytosol | 2.7.4.6 | ABY54_RS19080 | -
ATP:AMP Phosphotransferase Ec:2.7.4.11 | ATP + dAMP(2-) ⇌ ADP + dADP | cytosol | 2.7.4.11 | ABY54_RS10695 | -
Ribonucleoside-Diphosphate Reductase (GDP) | GDP + Reduced thioredoxin → dGDP + Water + Oxidized thioredoxin | cytosol | 1.17.4.1 | ABY54_RS18345 or (ABY54_RS15600 and ABY54_RS15610 and ABY54_RS15605) or ABY54_RS18340 | -
Ribonucleoside-Diphosphate Reductase (UDP) | Reduced thioredoxin + UDP → dUDP + Water + Oxidized thioredoxin | cytosol | 1.17.4.1 | ABY54_RS18345 or (ABY54_RS15605 and ABY54_RS15610 and ABY54_RS15600) or ABY54_RS18340 | -
ribonucleoside-triphosphate reductase (ATP) | ATP + Reduced thioredoxin → dATP + Water + Oxidized thioredoxin | cytosol | 1.17.4.2 | ABY54_RS18620 | -
ribonucleoside-triphosphate reductase (GTP) | GTP + Reduced thioredoxin → dGTP + Water + Oxidized thioredoxin | cytosol | 1.17.4.2 | ABY54_RS18620 | -
Sulfate Adenylyltransferase | ATP + proton + sulfate → 5-adenylyl sulfate(2-) + Diphosphate | cytosol | 2.7.7.4 | ABY54_RS00175 or ABY54_RS00180 | -
Adenylyl-Sulfate Kinase | 5-adenylyl sulfate(2-) + ATP → ADP + proton + Phosphoadenosine phosphosulfate | cytosol | 2.7.1.25 | ABY54_RS00185 | -
Thymidine Kinase (ATP:Thymidine) | ATP + Thymidine → ADP + dTMP + proton | cytosol | 2.7.1.145, 2.7.1.21 | ABY54_RS17225 | -
UMP Kinase | ATP + UMP ⇌ ADP + UDP | cytosol | 2.7.4.14, 2.7.4.22, 2.7.4.4 | - | -
Adenylosuccinate Synthase | L-aspartate + GTP + IMP → N6-(1,2-Dicarboxyethyl)-AMP + GDP + 2 proton + hydrogenphosphate | cytosol | 6.3.4.4 | ABY54_RS05675 | -
ITPcytidine 5-phosphotransferase | Cytidine + ITP(3-) → CMP + proton + IDP(3-) | cytosol | 2.7.4.14 | ABY54_RS16645 | -
Nucleoside-Diphosphate Kinase (ATP:IDP) | ATP + IDP(3-) ⇌ ADP + ITP(3-) | cytosol | 2.7.4.6 | ABY54_RS19080 | -
Guanylate Kinase (GMP:ATP) | ATP + GMP ⇌ ADP + GDP | cytosol | 2.7.4.8 | ABY54_RS12580 | -
GMP Reductase | GMP + 2 proton + Nicotinamide adenine dinucleotide phosphate - reduced → IMP + Nicotinamide adenine dinucleotide phosphate + Ammonium | cytosol | 1.7.1.7 | ABY54_RS00390 | -
IMP Dehydrogenase | Water + IMP + Nicotinamide adenine dinucleotide → proton + Nicotinamide adenine dinucleotide - reduced + Xanthosine 5-phosphate | cytosol | 1.1.1.205 | ABY54_RS19030 | -
GMP Synthase | ATP + L-glutamine + Water + Xanthosine 5-phosphate → AMP + L-glutamate + GMP + 2 proton + Diphosphate | cytosol | 6.3.5.2 | - | -
5-Nucleotidase (GMP) | GMP + Water → Guanosine + hydrogenphosphate | cytosol | 3.1.3.5 | ABY54_RS01595 or ABY54_RS10725 or ABY54_RS20660 | -
Guanosine ribohydrolase | Guanosine + Water → Guanine + D-ribose | cytosol | 3.2.2.1 | ABY54_RS00960 or ABY54_RS01375 | -
guanosine kinase | ATP + Guanosine → ADP + GMP + proton | cytosol | 2.7.1.73 | ABY54_RS10710 | -
5-Nucleotidase (XMP) | Water + Xanthosine 5-phosphate → hydrogenphosphate + xanthosine | cytosol | 3.1.3.5 | ABY54_RS20660 or ABY54_RS01595 or ABY54_RS10725 | -
Xanthosine hydrolase | Water + xanthosine → D-ribose + Xanthine | cytosol | 3.2.2.8 | ABY54_RS01375 or ABY54_RS00960 | -

Subsystem: Nucleotide interconversion